One subsystem of AGORA2 Salmonella enterica subsp enterica serovar Agona str 24 H 04, a genome-scale metabolic model of Salmonella enterica subsp enterica serovar Agona str 24 H 04, version 2.01: 6 reactions and 14 genes.

reaction | equation | compartment | EC | gene rule | PMID
Oxaloacetate Decarboxylase | H+ + Oxaloacetate -> CO2 + Pyruvate | cytosol | 1.1.1.38, 1.1.1.40, 4.1.1.-, 4.1.1.3 | SA24_RS08790 or SA24_RS26920 or SA24_RS26865 | -
Propanoate:CoA ligase (AMP-forming) irreversible | ATP + H+ + Propionate -> Propinol adenylate + Diphosphate | cytosol | - | WP_000083877.1 or SA24_RS24870 | -
Propinol Adenylate:Coa Ligase (AMP-Forming) Ec:6.2.1.17 Ec:6.2.1.1 | Propinol adenylate + CoA <-> AMP + H+ + Propanoyl-CoA | cytosol | 6.2.1.17 | WP_000083877.1 or SA24_RS24870 | -
ATP:(R)-Glycerate 3-Phosphotransferase Ec:2.7.1.31 | ATP + D-glycerate -> 3-Phospho-D-glycerate + ADP + H+ | cytosol | 2.7.1.31 | (WP_000706487.1 or SA24_RS09985 or WP_000706369.1 or SA24_RS14355 or SA24_RS07860 or WP_000706331.1) or (SA24_RS14630 or SA24_RS11465) | -
Isocitrate:NADP+ Oxidoreductase (Decarboxylating) Ec:1.1.1.42 | Isocitrate + NADP+ <-> oxalatosuccinate(3-) + H+ + NADPH | cytosol | 1.1.1.42 | SA24_RS20960 | -
Oxalosuccinate:NADP+ Oxidoreductase (Decarboxylating) Ec:1.1.1.42 | oxalatosuccinate(3-) + H+ -> 2-Oxoglutarate + CO2 | cytosol | 1.1.1.42 | SA24_RS20960 | -

Genes: SA24_RS08790, SA24_RS26920, SA24_RS26865, SA24_RS20960, WP_000083877.1, SA24_RS24870, WP_000706487.1, SA24_RS09985, WP_000706369.1, SA24_RS14355, SA24_RS07860, WP_000706331.1, SA24_RS14630, SA24_RS11465

Subsystem: Unassigned